Reactions with no subsystem in an organism or community that the file does not name (part 92 of 106)
Subsystem of modelKMX_Glucoseoxidase (edkerk/pcSecYeastSpecies), a genome-scale metabolic model of an organism or community that the file does not name. It holds 17130 reactions and 738 genes.

15836. r_KLMA_20391_subunit_degradation
   183 ATP + 183 H2O + KLMA 20391 subunit -> 183 H+ + 183 ADP + 183 phosphate + 6 L-glycine + 10 L-serine + 6 L-glutamate + 5 L-glutamine + 6 L-aspartate + 9 L-alanine + 6 L-asparagine + 4 L-arginine + 12 L-threonine + 2 L-cysteine + L-tryptophan + 5 L-methionine + 13 L-leucine + 10 L-valine + 3 L-isoleucine + 29 L-lysine + 4 L-proline + 6 L-histidine + 3 L-phenylalanine + 2 L-tyrosine  (cytoplasm)

15837. KLMA_20450 folding into c
   KLMA 20450 peptide -> KLMA 20450 folding  (cytoplasm)

15838. KLMA_20450 Misfolding
   KLMA 20450 folding -> KLMA 20450 misfolding  (cytoplasm)

15839. KLMA_20450 Misfolding
   KLMA 20450 misfolding -> KLMA 20450 subunit  (cytoplasm)

15840. r_KLMA_20450_subunit_degradation
   756 ATP + 756 H2O + KLMA 20450 subunit -> 756 H+ + 756 ADP + 756 phosphate + 20 L-glycine + 59 L-serine + 42 L-glutamate + 31 L-glutamine + 38 L-aspartate + 35 L-alanine + 45 L-asparagine + 27 L-arginine + 36 L-threonine + 3 L-cysteine + 3 L-tryptophan + 10 L-methionine + 63 L-leucine + 25 L-valine + 38 L-isoleucine + 35 L-lysine + 31 L-proline + 8 L-histidine + 23 L-phenylalanine + 11 L-tyrosine  (cytoplasm)

15841. KLMA_20497 signal peptide recognition
   KLMA 20497 peptide -> KLMA 20497 translocate 1  (cytoplasm)

15842. KLMA_20497 signal peptide recognition
   KLMA 20497 translocate 1 -> KLMA 20497 translocate 2  (cytoplasm)

15843. Biding of KLMA_20497-SRPC-SRC to the translocator SEC61C SRCPC and SRC dissociation
   2 H2O + 2 GTP + KLMA 20497 translocate 2 -> H+ + 2 phosphate + 2 GDP + KLMA 20497 translocate 3  (cytoplasm)

15844. Biding of KLMA_20497-SRPC-SRC to the translocator SEC61C alternative SRCPC and SRC dissociation
   2 H2O + 2 GTP + KLMA 20497 translocate 2 -> H+ + 2 phosphate + 2 GDP + KLMA 20497 translocate 3  (cytoplasm)

15845. KLMA_20498 folding into c
   KLMA 20498 peptide -> KLMA 20498 folding  (cytoplasm)

15846. KLMA_20498 Misfolding
   KLMA 20498 folding -> KLMA 20498 misfolding  (cytoplasm)

15847. KLMA_20498 Misfolding
   KLMA 20498 misfolding -> KLMA 20498 subunit  (cytoplasm)

15848. r_KLMA_20498_subunit_degradation
   988 ATP + 988 H2O + KLMA 20498 subunit -> 988 H+ + 988 ADP + 988 phosphate + 35 L-glycine + 65 L-serine + 41 L-glutamate + 35 L-glutamine + 46 L-aspartate + 60 L-alanine + 41 L-asparagine + 30 L-arginine + 48 L-threonine + 12 L-cysteine + 6 L-tryptophan + 14 L-methionine + 77 L-leucine + 52 L-valine + 41 L-isoleucine + 37 L-lysine + 40 L-proline + 14 L-histidine + 40 L-phenylalanine + 27 L-tyrosine  (cytoplasm)

15849. KLMA_20518 signal peptide recognition
   KLMA 20518 peptide -> KLMA 20518 translocate 1  (cytoplasm)

15850. KLMA_20518 signal peptide recognition
   KLMA 20518 translocate 1 -> KLMA 20518 translocate 2  (cytoplasm)

15851. Biding of KLMA_20518-SRPC-SRC to the translocator SEC61C SRCPC and SRC dissociation
   2 H2O + 2 GTP + KLMA 20518 translocate 2 -> H+ + 2 phosphate + 2 GDP + KLMA 20518 translocate 3  (cytoplasm)

15852. Biding of KLMA_20518-SRPC-SRC to the translocator SEC61C alternative SRCPC and SRC dissociation
   2 H2O + 2 GTP + KLMA 20518 translocate 2 -> H+ + 2 phosphate + 2 GDP + KLMA 20518 translocate 3  (cytoplasm)

15853. KLMA_20562_Post_translation_PSTA_sec_RAC_complex
   KLMA 20562 peptide -> KLMA 20562 translocate 1  (cytoplasm)

15854. KLMA_20562_Post_translation_PSTA_sec_Ssa1_Ydj1_Snl1_complex
   ATP + H2O + KLMA 20562 translocate 1 -> H+ + ADP + phosphate + KLMA 20562 translocate 2  (cytoplasm)

15855. KLMA_20562_Post_translation_PSTA_sec_SEC61SEC63C_complex
   KLMA 20562 translocate 2 -> KLMA 20562 translocate 3  (cytoplasm)

15856. KLMA_20650 folding into c
   KLMA 20650 peptide -> KLMA 20650 folding  (cytoplasm)

15857. KLMA_20650 Misfolding
   KLMA 20650 folding -> KLMA 20650 misfolding  (cytoplasm)

15858. KLMA_20650 Misfolding
   KLMA 20650 misfolding -> KLMA 20650 subunit  (cytoplasm)

15859. r_KLMA_20650_subunit_degradation
   453 ATP + 453 H2O + KLMA 20650 subunit -> 453 H+ + 453 ADP + 453 phosphate + 24 L-glycine + 27 L-serine + 24 L-glutamate + 16 L-glutamine + 27 L-aspartate + 20 L-alanine + 16 L-asparagine + 8 L-arginine + 21 L-threonine + 7 L-cysteine + 2 L-tryptophan + 15 L-methionine + 36 L-leucine + 18 L-valine + 22 L-isoleucine + 26 L-lysine + 12 L-proline + 5 L-histidine + 17 L-phenylalanine + 7 L-tyrosine  (cytoplasm)

15860. KLMA_20651 folding into c
   KLMA 20651 peptide -> KLMA 20651 folding  (cytoplasm)

15861. KLMA_20651 Misfolding
   KLMA 20651 folding -> KLMA 20651 misfolding  (cytoplasm)

15862. KLMA_20651 Misfolding
   KLMA 20651 misfolding -> KLMA 20651 subunit  (cytoplasm)

15863. r_KLMA_20651_subunit_degradation
   405 ATP + 405 H2O + KLMA 20651 subunit -> 405 H+ + 405 ADP + 405 phosphate + 4 L-glycine + 26 L-serine + 70 L-glutamate + 15 L-glutamine + 13 L-aspartate + 13 L-alanine + 20 L-asparagine + 7 L-arginine + 24 L-threonine + 3 L-tryptophan + 4 L-methionine + 17 L-leucine + 30 L-valine + 9 L-isoleucine + 37 L-lysine + 12 L-proline + L-histidine + 7 L-phenylalanine + L-tyrosine  (cytoplasm)

15864. KLMA_20667 signal peptide recognition
   KLMA 20667 peptide -> KLMA 20667 translocate 1  (cytoplasm)

15865. KLMA_20667 signal peptide recognition
   KLMA 20667 translocate 1 -> KLMA 20667 translocate 2  (cytoplasm)

15866. Biding of KLMA_20667-SRPC-SRC to the translocator SEC61C SRCPC and SRC dissociation
   2 H2O + 2 GTP + KLMA 20667 translocate 2 -> H+ + 2 phosphate + 2 GDP + KLMA 20667 translocate 3  (cytoplasm)

15867. Biding of KLMA_20667-SRPC-SRC to the translocator SEC61C alternative SRCPC and SRC dissociation
   2 H2O + 2 GTP + KLMA 20667 translocate 2 -> H+ + 2 phosphate + 2 GDP + KLMA 20667 translocate 3  (cytoplasm)

15868. KLMA_20714 folding into c
   KLMA 20714 peptide -> KLMA 20714 folding  (cytoplasm)

15869. KLMA_20714 Misfolding
   KLMA 20714 folding -> KLMA 20714 misfolding  (cytoplasm)

15870. KLMA_20714 Misfolding
   KLMA 20714 misfolding -> KLMA 20714 subunit  (cytoplasm)

15871. r_KLMA_20714_subunit_degradation
   692 ATP + 692 H2O + KLMA 20714 subunit -> 692 H+ + 692 ADP + 692 phosphate + 46 L-glycine + 39 L-serine + 29 L-glutamate + 40 L-glutamine + 24 L-aspartate + 32 L-alanine + 26 L-asparagine + 14 L-arginine + 31 L-threonine + 4 L-cysteine + 48 L-methionine + 32 L-leucine + 30 L-valine + 35 L-isoleucine + 48 L-lysine + 21 L-proline + 5 L-histidine + 24 L-phenylalanine + 6 L-tyrosine  (cytoplasm)

15872. KLMA_30033 folding into c
   KLMA 30033 peptide -> KLMA 30033 folding  (cytoplasm)

15873. KLMA_30033 Misfolding
   KLMA 30033 folding -> KLMA 30033 misfolding  (cytoplasm)

15874. KLMA_30033 Misfolding
   KLMA 30033 misfolding -> KLMA 30033 subunit  (cytoplasm)

15875. r_KLMA_30033_subunit_degradation
   1326 ATP + 1326 H2O + KLMA 30033 subunit -> 1326 H+ + 1326 ADP + 1326 phosphate + 72 L-glycine + 61 L-serine + 75 L-glutamate + 43 L-glutamine + 77 L-aspartate + 59 L-alanine + 55 L-asparagine + 31 L-arginine + 54 L-threonine + 7 L-cysteine + 6 L-tryptophan + 13 L-methionine + 99 L-leucine + 72 L-valine + 59 L-isoleucine + 78 L-lysine + 54 L-proline + 17 L-histidine + 59 L-phenylalanine + 30 L-tyrosine  (cytoplasm)

15876. KLMA_30095 folding into c
   KLMA 30095 peptide -> KLMA 30095 folding  (cytoplasm)

15877. KLMA_30095 Misfolding
   KLMA 30095 folding -> KLMA 30095 misfolding  (cytoplasm)

15878. KLMA_30095 Misfolding
   KLMA 30095 misfolding -> KLMA 30095 subunit  (cytoplasm)

15879. r_KLMA_30095_subunit_degradation
   198 ATP + 198 H2O + KLMA 30095 subunit -> 198 H+ + 198 ADP + 198 phosphate + 19 L-glycine + 15 L-serine + 4 L-glutamate + L-glutamine + 5 L-aspartate + 13 L-alanine + 4 L-asparagine + 8 L-arginine + 11 L-threonine + 6 L-methionine + 11 L-leucine + 13 L-valine + L-isoleucine + 28 L-lysine + 7 L-proline + L-histidine + 4 L-phenylalanine + 3 L-tyrosine  (cytoplasm)

15880. KLMA_30117 folding into c
   KLMA 30117 peptide -> KLMA 30117 folding  (cytoplasm)

15881. KLMA_30117 Misfolding
   KLMA 30117 folding -> KLMA 30117 misfolding  (cytoplasm)

15882. KLMA_30117 Misfolding
   KLMA 30117 misfolding -> KLMA 30117 subunit  (cytoplasm)

15883. r_KLMA_30117_subunit_degradation
   919 ATP + 919 H2O + KLMA 30117 subunit -> 919 H+ + 919 ADP + 919 phosphate + 18 L-glycine + 60 L-serine + 45 L-glutamate + 26 L-glutamine + 54 L-aspartate + 35 L-alanine + 48 L-asparagine + 30 L-arginine + 32 L-threonine + 12 L-cysteine + 4 L-tryptophan + 25 L-methionine + 89 L-leucine + 54 L-valine + 53 L-isoleucine + 45 L-lysine + 24 L-proline + 13 L-histidine + 25 L-phenylalanine + 16 L-tyrosine  (cytoplasm)

15884. KLMA_30141 signal peptide recognition
   KLMA 30141 peptide -> KLMA 30141 translocate 1  (cytoplasm)

15885. KLMA_30141 signal peptide recognition
   KLMA 30141 translocate 1 -> KLMA 30141 translocate 2  (cytoplasm)

15886. Biding of KLMA_30141-SRPC-SRC to the translocator SEC61C SRCPC and SRC dissociation
   2 H2O + 2 GTP + KLMA 30141 translocate 2 -> H+ + 2 phosphate + 2 GDP + KLMA 30141 translocate 3  (cytoplasm)

15887. Biding of KLMA_30141-SRPC-SRC to the translocator SEC61C alternative SRCPC and SRC dissociation
   2 H2O + 2 GTP + KLMA 30141 translocate 2 -> H+ + 2 phosphate + 2 GDP + KLMA 30141 translocate 3  (cytoplasm)

15888. KLMA_30171 folding into c
   KLMA 30171 peptide -> KLMA 30171 folding  (cytoplasm)

15889. KLMA_30171 Misfolding
   KLMA 30171 folding -> KLMA 30171 misfolding  (cytoplasm)

15890. KLMA_30171 Misfolding
   KLMA 30171 misfolding -> KLMA 30171 subunit  (cytoplasm)

15891. r_KLMA_30171_subunit_degradation
   804 ATP + 804 H2O + KLMA 30171 subunit -> 804 H+ + 804 ADP + 804 phosphate + 20 L-glycine + 66 L-serine + 39 L-glutamate + 35 L-glutamine + 37 L-aspartate + 20 L-alanine + 37 L-asparagine + 27 L-arginine + 25 L-threonine + 2 L-cysteine + 3 L-tryptophan + 13 L-methionine + 69 L-leucine + 29 L-valine + 57 L-isoleucine + 52 L-lysine + 25 L-proline + 11 L-histidine + 29 L-phenylalanine + 24 L-tyrosine  (cytoplasm)

15892. KLMA_30180 folding into c
   KLMA 30180 peptide -> KLMA 30180 folding  (cytoplasm)

15893. KLMA_30180 Misfolding
   KLMA 30180 folding -> KLMA 30180 misfolding  (cytoplasm)

15894. KLMA_30180 Misfolding
   KLMA 30180 misfolding -> KLMA 30180 subunit  (cytoplasm)

15895. r_KLMA_30180_subunit_degradation
   313 ATP + 313 H2O + KLMA 30180 subunit -> 313 H+ + 313 ADP + 313 phosphate + 13 L-glycine + 18 L-serine + 40 L-glutamate + 10 L-glutamine + 26 L-aspartate + 26 L-alanine + 12 L-asparagine + 10 L-arginine + 7 L-threonine + 2 L-tryptophan + 3 L-methionine + 17 L-leucine + 9 L-valine + 10 L-isoleucine + 17 L-lysine + 6 L-proline + 4 L-histidine + 9 L-phenylalanine + 3 L-tyrosine  (cytoplasm)

15896. KLMA_30206 folding into c
   KLMA 30206 peptide -> KLMA 30206 folding  (cytoplasm)

15897. KLMA_30206 Misfolding
   KLMA 30206 folding -> KLMA 30206 misfolding  (cytoplasm)

15898. KLMA_30206 Misfolding
   KLMA 30206 misfolding -> KLMA 30206 subunit  (cytoplasm)

15899. r_KLMA_30206_subunit_degradation
   243 ATP + 243 H2O + KLMA 30206 subunit -> 243 H+ + 243 ADP + 243 phosphate + 6 L-glycine + 14 L-serine + 16 L-glutamate + 13 L-glutamine + 11 L-aspartate + 8 L-alanine + 13 L-asparagine + 6 L-arginine + 11 L-threonine + 2 L-cysteine + 2 L-tryptophan + 4 L-methionine + 22 L-leucine + 15 L-valine + 16 L-isoleucine + 7 L-lysine + 4 L-proline + L-histidine + 11 L-phenylalanine + 6 L-tyrosine  (cytoplasm)

15900. KLMA_30210 folding into c
   KLMA 30210 peptide -> KLMA 30210 folding  (cytoplasm)

15901. KLMA_30210 Misfolding
   KLMA 30210 folding -> KLMA 30210 misfolding  (cytoplasm)

15902. KLMA_30210 Misfolding
   KLMA 30210 misfolding -> KLMA 30210 subunit  (cytoplasm)

15903. r_KLMA_30210_subunit_degradation
   2225 ATP + 2225 H2O + KLMA 30210 subunit -> 2225 H+ + 2225 ADP + 2225 phosphate + 62 L-glycine + 172 L-serine + 99 L-glutamate + 68 L-glutamine + 87 L-aspartate + 57 L-alanine + 99 L-asparagine + 75 L-arginine + 92 L-threonine + 56 L-cysteine + 16 L-tryptophan + 42 L-methionine + 162 L-leucine + 85 L-valine + 134 L-isoleucine + 107 L-lysine + 58 L-proline + 56 L-histidine + 118 L-phenylalanine + 68 L-tyrosine  (cytoplasm)

15904. KLMA_30248_Post_translation_PSTA_sec_RAC_complex
   KLMA 30248 peptide -> KLMA 30248 translocate 1  (cytoplasm)

15905. KLMA_30248_Post_translation_PSTA_sec_Ssa1_Ydj1_Snl1_complex
   ATP + H2O + KLMA 30248 translocate 1 -> H+ + ADP + phosphate + KLMA 30248 translocate 2  (cytoplasm)

15906. KLMA_30248_Post_translation_PSTA_sec_SEC61SEC63C_complex
   KLMA 30248 translocate 2 -> KLMA 30248 translocate 3  (cytoplasm)

15907. KLMA_30270 folding into c
   KLMA 30270 peptide -> KLMA 30270 folding  (cytoplasm)

15908. KLMA_30270 Misfolding
   KLMA 30270 folding -> KLMA 30270 misfolding  (cytoplasm)

15909. KLMA_30270 Misfolding
   KLMA 30270 misfolding -> KLMA 30270 subunit  (cytoplasm)

15910. r_KLMA_30270_subunit_degradation
   867 ATP + 867 H2O + KLMA 30270 subunit -> 867 H+ + 867 ADP + 867 phosphate + 29 L-glycine + 68 L-serine + 68 L-glutamate + 35 L-glutamine + 47 L-aspartate + 32 L-alanine + 48 L-asparagine + 36 L-arginine + 33 L-threonine + 3 L-cysteine + 7 L-tryptophan + 8 L-methionine + 65 L-leucine + 30 L-valine + 40 L-isoleucine + 44 L-lysine + 26 L-proline + 14 L-histidine + 23 L-phenylalanine + 12 L-tyrosine  (cytoplasm)

15911. KLMA_30340 folding into c
   KLMA 30340 peptide -> KLMA 30340 folding  (cytoplasm)

15912. KLMA_30340 Misfolding
   KLMA 30340 folding -> KLMA 30340 misfolding  (cytoplasm)

15913. KLMA_30340 Misfolding
   KLMA 30340 misfolding -> KLMA 30340 subunit  (cytoplasm)

15914. r_KLMA_30340_subunit_degradation
   834 ATP + 834 H2O + KLMA 30340 subunit -> 834 H+ + 834 ADP + 834 phosphate + 21 L-glycine + 80 L-serine + 53 L-glutamate + 25 L-glutamine + 39 L-aspartate + 28 L-alanine + 33 L-asparagine + 18 L-arginine + 38 L-threonine + 3 L-cysteine + 4 L-tryptophan + 14 L-methionine + 56 L-leucine + 30 L-valine + 33 L-isoleucine + 66 L-lysine + 47 L-proline + 15 L-histidine + 24 L-phenylalanine + 16 L-tyrosine  (cytoplasm)

15915. KLMA_30417_Post_translation_PSTA_sec_RAC_complex
   KLMA 30417 peptide -> KLMA 30417 translocate 1  (cytoplasm)

15916. KLMA_30417_Post_translation_PSTA_sec_Ssa1_Ydj1_Snl1_complex
   ATP + H2O + KLMA 30417 translocate 1 -> H+ + ADP + phosphate + KLMA 30417 translocate 2  (cytoplasm)

15917. KLMA_30417_Post_translation_PSTA_sec_SEC61SEC63C_complex
   KLMA 30417 translocate 2 -> KLMA 30417 translocate 3  (cytoplasm)

15918. KLMA_30428 folding into c
   KLMA 30428 peptide -> KLMA 30428 folding  (cytoplasm)

15919. KLMA_30428 Misfolding
   KLMA 30428 folding -> KLMA 30428 misfolding  (cytoplasm)

15920. KLMA_30428 Misfolding
   KLMA 30428 misfolding -> KLMA 30428 subunit  (cytoplasm)

15921. r_KLMA_30428_subunit_degradation
   861 ATP + 861 H2O + KLMA 30428 subunit -> 861 H+ + 861 ADP + 861 phosphate + 35 L-glycine + 63 L-serine + 32 L-glutamate + 14 L-glutamine + 43 L-aspartate + 34 L-alanine + 36 L-asparagine + 27 L-arginine + 37 L-threonine + 16 L-cysteine + 10 L-tryptophan + 18 L-methionine + 58 L-leucine + 41 L-valine + 45 L-isoleucine + 50 L-lysine + 31 L-proline + 11 L-histidine + 34 L-phenylalanine + 29 L-tyrosine  (cytoplasm)

15922. KLMA_30483_Post_translation_PSTA_sec_RAC_complex
   KLMA 30483 peptide -> KLMA 30483 translocate 1  (cytoplasm)

15923. KLMA_30483_Post_translation_PSTA_sec_Ssa1_Ydj1_Snl1_complex
   ATP + H2O + KLMA 30483 translocate 1 -> H+ + ADP + phosphate + KLMA 30483 translocate 2  (cytoplasm)

15924. KLMA_30483_Post_translation_PSTA_sec_SEC61SEC63C_complex
   KLMA 30483 translocate 2 -> KLMA 30483 translocate 3  (cytoplasm)

15925. KLMA_30484 folding into c
   KLMA 30484 peptide -> KLMA 30484 folding  (cytoplasm)

15926. KLMA_30484 Misfolding
   KLMA 30484 folding -> KLMA 30484 misfolding  (cytoplasm)

15927. KLMA_30484 Misfolding
   KLMA 30484 misfolding -> KLMA 30484 subunit  (cytoplasm)

15928. r_KLMA_30484_subunit_degradation
   380 ATP + 380 H2O + KLMA 30484 subunit -> 380 H+ + 380 ADP + 380 phosphate + 8 L-glycine + 24 L-serine + 19 L-glutamate + 20 L-glutamine + 20 L-aspartate + 32 L-alanine + 17 L-asparagine + 3 L-arginine + 24 L-threonine + L-cysteine + L-tryptophan + 3 L-methionine + 41 L-leucine + 15 L-valine + 10 L-isoleucine + 16 L-lysine + 8 L-proline + 3 L-histidine + 16 L-phenylalanine + 13 L-tyrosine  (cytoplasm)

15929. KLMA_30502 signal peptide recognition
   KLMA 30502 peptide -> KLMA 30502 translocate 1  (cytoplasm)

15930. KLMA_30502 signal peptide recognition
   KLMA 30502 translocate 1 -> KLMA 30502 translocate 2  (cytoplasm)

15931. Biding of KLMA_30502-SRPC-SRC to the translocator SEC61C SRCPC and SRC dissociation
   2 H2O + 2 GTP + KLMA 30502 translocate 2 -> H+ + 2 phosphate + 2 GDP + KLMA 30502 translocate 3  (cytoplasm)

15932. Biding of KLMA_30502-SRPC-SRC to the translocator SEC61C alternative SRCPC and SRC dissociation
   2 H2O + 2 GTP + KLMA 30502 translocate 2 -> H+ + 2 phosphate + 2 GDP + KLMA 30502 translocate 3  (cytoplasm)

15933. KLMA_30512 signal peptide recognition
   KLMA 30512 peptide -> KLMA 30512 translocate 1  (cytoplasm)

15934. KLMA_30512 signal peptide recognition
   KLMA 30512 translocate 1 -> KLMA 30512 translocate 2  (cytoplasm)

15935. Biding of KLMA_30512-SRPC-SRC to the translocator SEC61C SRCPC and SRC dissociation
   2 H2O + 2 GTP + KLMA 30512 translocate 2 -> H+ + 2 phosphate + 2 GDP + KLMA 30512 translocate 3  (cytoplasm)

15936. Biding of KLMA_30512-SRPC-SRC to the translocator SEC61C alternative SRCPC and SRC dissociation
   2 H2O + 2 GTP + KLMA 30512 translocate 2 -> H+ + 2 phosphate + 2 GDP + KLMA 30512 translocate 3  (cytoplasm)

15937. KLMA_30519 folding into c
   KLMA 30519 peptide -> KLMA 30519 folding  (cytoplasm)

15938. KLMA_30519 Misfolding
   KLMA 30519 folding -> KLMA 30519 misfolding  (cytoplasm)

15939. KLMA_30519 Misfolding
   KLMA 30519 misfolding -> KLMA 30519 subunit  (cytoplasm)

15940. r_KLMA_30519_subunit_degradation
   1263 ATP + 1263 H2O + KLMA 30519 subunit -> 1263 H+ + 1263 ADP + 1263 phosphate + 36 L-glycine + 79 L-serine + 77 L-glutamate + 28 L-glutamine + 63 L-aspartate + 63 L-alanine + 50 L-asparagine + 42 L-arginine + 60 L-threonine + 8 L-cysteine + 5 L-tryptophan + 17 L-methionine + 116 L-leucine + 76 L-valine + 77 L-isoleucine + 74 L-lysine + 30 L-proline + 18 L-histidine + 26 L-phenylalanine + 28 L-tyrosine  (cytoplasm)

15941. KLMA_30546 folding into c
   KLMA 30546 peptide -> KLMA 30546 folding  (cytoplasm)

15942. KLMA_30546 Misfolding
   KLMA 30546 folding -> KLMA 30546 misfolding  (cytoplasm)

15943. KLMA_30546 Misfolding
   KLMA 30546 misfolding -> KLMA 30546 subunit  (cytoplasm)

15944. r_KLMA_30546_subunit_degradation
   707 ATP + 707 H2O + KLMA 30546 subunit -> 707 H+ + 707 ADP + 707 phosphate + 29 L-glycine + 37 L-serine + 41 L-glutamate + 11 L-glutamine + 48 L-aspartate + 57 L-alanine + 30 L-asparagine + 13 L-arginine + 28 L-threonine + 3 L-cysteine + L-tryptophan + 4 L-methionine + 51 L-leucine + 45 L-valine + 35 L-isoleucine + 47 L-lysine + 22 L-proline + 11 L-histidine + 22 L-phenylalanine + 10 L-tyrosine  (cytoplasm)

15945. KLMA_30694 folding into c
   KLMA 30694 peptide -> KLMA 30694 folding  (cytoplasm)

15946. KLMA_30694 Misfolding
   KLMA 30694 folding -> KLMA 30694 misfolding  (cytoplasm)

15947. KLMA_30694 Misfolding
   KLMA 30694 misfolding -> KLMA 30694 subunit  (cytoplasm)

15948. r_KLMA_30694_subunit_degradation
   1118 ATP + 1118 H2O + KLMA 30694 subunit -> 1118 H+ + 1118 ADP + 1118 phosphate + 15 L-glycine + 84 L-serine + 67 L-glutamate + 41 L-glutamine + 67 L-aspartate + 26 L-alanine + 51 L-asparagine + 25 L-arginine + 46 L-threonine + 5 L-cysteine + 6 L-tryptophan + 20 L-methionine + 106 L-leucine + 35 L-valine + 76 L-isoleucine + 70 L-lysine + 24 L-proline + 14 L-histidine + 55 L-phenylalanine + 28 L-tyrosine  (cytoplasm)

15949. KLMA_40137 signal peptide recognition
   KLMA 40137 peptide -> KLMA 40137 translocate 1  (cytoplasm)

15950. KLMA_40137 signal peptide recognition
   KLMA 40137 translocate 1 -> KLMA 40137 translocate 2  (cytoplasm)

15951. Biding of KLMA_40137-SRPC-SRC to the translocator SEC61C SRCPC and SRC dissociation
   2 H2O + 2 GTP + KLMA 40137 translocate 2 -> H+ + 2 phosphate + 2 GDP + KLMA 40137 translocate 3  (cytoplasm)

15952. Biding of KLMA_40137-SRPC-SRC to the translocator SEC61C alternative SRCPC and SRC dissociation
   2 H2O + 2 GTP + KLMA 40137 translocate 2 -> H+ + 2 phosphate + 2 GDP + KLMA 40137 translocate 3  (cytoplasm)

15953. KLMA_40185 folding into c
   KLMA 40185 peptide -> KLMA 40185 folding  (cytoplasm)

15954. KLMA_40185 Misfolding
   KLMA 40185 folding -> KLMA 40185 misfolding  (cytoplasm)

15955. KLMA_40185 Misfolding
   KLMA 40185 misfolding -> KLMA 40185 subunit  (cytoplasm)

15956. r_KLMA_40185_subunit_degradation
   392 ATP + 392 H2O + KLMA 40185 subunit -> 392 H+ + 392 ADP + 392 phosphate + 21 L-glycine + 24 L-serine + 22 L-glutamate + 12 L-glutamine + 19 L-aspartate + 20 L-alanine + 13 L-asparagine + 13 L-arginine + 12 L-threonine + 2 L-cysteine + 3 L-tryptophan + 7 L-methionine + 39 L-leucine + 13 L-valine + 15 L-isoleucine + 20 L-lysine + 5 L-proline + 6 L-histidine + 18 L-phenylalanine + 19 L-tyrosine  (cytoplasm)

15957. KLMA_40289_Post_translation_PSTA_sec_RAC_complex
   KLMA 40289 peptide -> KLMA 40289 translocate 1  (cytoplasm)

15958. KLMA_40289_Post_translation_PSTA_sec_Ssa1_Ydj1_Snl1_complex
   ATP + H2O + KLMA 40289 translocate 1 -> H+ + ADP + phosphate + KLMA 40289 translocate 2  (cytoplasm)

15959. KLMA_40289_Post_translation_PSTA_sec_SEC61SEC63C_complex
   KLMA 40289 translocate 2 -> KLMA 40289 translocate 3  (cytoplasm)

15960. KLMA_40330 folding into c
   KLMA 40330 peptide -> KLMA 40330 folding  (cytoplasm)

15961. KLMA_40330 Misfolding
   KLMA 40330 folding -> KLMA 40330 misfolding  (cytoplasm)

15962. KLMA_40330 Misfolding
   KLMA 40330 misfolding -> KLMA 40330 subunit  (cytoplasm)

15963. r_KLMA_40330_subunit_degradation
   245 ATP + 245 H2O + KLMA 40330 subunit -> 245 H+ + 245 ADP + 245 phosphate + 12 L-glycine + 13 L-serine + 15 L-glutamate + 6 L-glutamine + 15 L-aspartate + 12 L-alanine + 9 L-asparagine + 5 L-arginine + 7 L-threonine + L-tryptophan + 4 L-methionine + 26 L-leucine + 12 L-valine + 14 L-isoleucine + 14 L-lysine + 7 L-proline + 5 L-histidine + 7 L-phenylalanine + 6 L-tyrosine  (cytoplasm)

15964. KLMA_40380 folding into c
   KLMA 40380 peptide -> KLMA 40380 folding  (cytoplasm)

15965. KLMA_40380 Misfolding
   KLMA 40380 folding -> KLMA 40380 misfolding  (cytoplasm)

15966. KLMA_40380 Misfolding
   KLMA 40380 misfolding -> KLMA 40380 subunit  (cytoplasm)

15967. r_KLMA_40380_subunit_degradation
   214 ATP + 214 H2O + KLMA 40380 subunit -> 214 H+ + 214 ADP + 214 phosphate + 8 L-glycine + 16 L-serine + 12 L-glutamate + 6 L-glutamine + 10 L-aspartate + 5 L-alanine + 10 L-asparagine + 6 L-arginine + 3 L-threonine + 5 L-cysteine + 3 L-tryptophan + 5 L-methionine + 20 L-leucine + 7 L-valine + 11 L-isoleucine + 10 L-lysine + 16 L-proline + 3 L-histidine + 6 L-phenylalanine + 4 L-tyrosine  (cytoplasm)

15968. KLMA_40448_Post_translation_PSTA_sec_RAC_complex
   KLMA 40448 peptide -> KLMA 40448 translocate 1  (cytoplasm)

15969. KLMA_40448_Post_translation_PSTA_sec_Ssa1_Ydj1_Snl1_complex
   ATP + H2O + KLMA 40448 translocate 1 -> H+ + ADP + phosphate + KLMA 40448 translocate 2  (cytoplasm)

15970. KLMA_40448_Post_translation_PSTA_sec_SEC61SEC63C_complex
   KLMA 40448 translocate 2 -> KLMA 40448 translocate 3  (cytoplasm)

15971. KLMA_40481 signal peptide recognition
   KLMA 40481 peptide -> KLMA 40481 translocate 1  (cytoplasm)

15972. KLMA_40481 signal peptide recognition
   KLMA 40481 translocate 1 -> KLMA 40481 translocate 2  (cytoplasm)

15973. Biding of KLMA_40481-SRPC-SRC to the translocator SEC61C SRCPC and SRC dissociation
   2 H2O + 2 GTP + KLMA 40481 translocate 2 -> H+ + 2 phosphate + 2 GDP + KLMA 40481 translocate 3  (cytoplasm)

15974. Biding of KLMA_40481-SRPC-SRC to the translocator SEC61C alternative SRCPC and SRC dissociation
   2 H2O + 2 GTP + KLMA 40481 translocate 2 -> H+ + 2 phosphate + 2 GDP + KLMA 40481 translocate 3  (cytoplasm)

15975. KLMA_40545 folding into c
   KLMA 40545 peptide -> KLMA 40545 folding  (cytoplasm)

15976. KLMA_40545 Misfolding
   KLMA 40545 folding -> KLMA 40545 misfolding  (cytoplasm)

15977. KLMA_40545 Misfolding
   KLMA 40545 misfolding -> KLMA 40545 subunit  (cytoplasm)

15978. r_KLMA_40545_subunit_degradation
   828 ATP + 828 H2O + KLMA 40545 subunit -> 828 H+ + 828 ADP + 828 phosphate + 17 L-glycine + 57 L-serine + 48 L-glutamate + 20 L-glutamine + 45 L-aspartate + 40 L-alanine + 36 L-asparagine + 22 L-arginine + 28 L-threonine + 5 L-cysteine + 4 L-tryptophan + 7 L-methionine + 70 L-leucine + 30 L-valine + 43 L-isoleucine + 84 L-lysine + 20 L-proline + 12 L-histidine + 23 L-phenylalanine + 27 L-tyrosine  (cytoplasm)

15979. KLMA_40560 folding into c
   KLMA 40560 peptide -> KLMA 40560 folding  (cytoplasm)

15980. KLMA_40560 Misfolding
   KLMA 40560 folding -> KLMA 40560 misfolding  (cytoplasm)

15981. KLMA_40560 Misfolding
   KLMA 40560 misfolding -> KLMA 40560 subunit  (cytoplasm)

15982. r_KLMA_40560_subunit_degradation
   1153 ATP + 1153 H2O + KLMA 40560 subunit -> 1153 H+ + 1153 ADP + 1153 phosphate + 66 L-glycine + 55 L-serine + 83 L-glutamate + 25 L-glutamine + 66 L-aspartate + 56 L-alanine + 43 L-asparagine + 27 L-arginine + 51 L-threonine + 7 L-cysteine + 19 L-tryptophan + 6 L-methionine + 81 L-leucine + 64 L-valine + 50 L-isoleucine + 64 L-lysine + 33 L-proline + 14 L-histidine + 45 L-phenylalanine + 33 L-tyrosine  (cytoplasm)

15983. KLMA_40599 signal peptide recognition
   KLMA 40599 peptide -> KLMA 40599 translocate 1  (cytoplasm)

15984. KLMA_40599 signal peptide recognition
   KLMA 40599 translocate 1 -> KLMA 40599 translocate 2  (cytoplasm)

15985. Biding of KLMA_40599-SRPC-SRC to the translocator SEC61C SRCPC and SRC dissociation
   2 H2O + 2 GTP + KLMA 40599 translocate 2 -> H+ + 2 phosphate + 2 GDP + KLMA 40599 translocate 3  (cytoplasm)

15986. Biding of KLMA_40599-SRPC-SRC to the translocator SEC61C alternative SRCPC and SRC dissociation
   2 H2O + 2 GTP + KLMA 40599 translocate 2 -> H+ + 2 phosphate + 2 GDP + KLMA 40599 translocate 3  (cytoplasm)

15987. KLMA_40601_Post_translation_PSTA_sec_RAC_complex
   KLMA 40601 peptide -> KLMA 40601 translocate 1  (cytoplasm)

15988. KLMA_40601_Post_translation_PSTA_sec_Ssa1_Ydj1_Snl1_complex
   ATP + H2O + KLMA 40601 translocate 1 -> H+ + ADP + phosphate + KLMA 40601 translocate 2  (cytoplasm)

15989. KLMA_40601_Post_translation_PSTA_sec_SEC61SEC63C_complex
   KLMA 40601 translocate 2 -> KLMA 40601 translocate 3  (cytoplasm)

15990. KLMA_40604 signal peptide recognition
   KLMA 40604 peptide -> KLMA 40604 translocate 1  (cytoplasm)

15991. KLMA_40604 signal peptide recognition
   KLMA 40604 translocate 1 -> KLMA 40604 translocate 2  (cytoplasm)

15992. Biding of KLMA_40604-SRPC-SRC to the translocator SEC61C SRCPC and SRC dissociation
   2 H2O + 2 GTP + KLMA 40604 translocate 2 -> H+ + 2 phosphate + 2 GDP + KLMA 40604 translocate 3  (cytoplasm)

15993. Biding of KLMA_40604-SRPC-SRC to the translocator SEC61C alternative SRCPC and SRC dissociation
   2 H2O + 2 GTP + KLMA 40604 translocate 2 -> H+ + 2 phosphate + 2 GDP + KLMA 40604 translocate 3  (cytoplasm)

15994. KLMA_50133 folding into c
   KLMA 50133 peptide -> KLMA 50133 folding  (cytoplasm)

15995. KLMA_50133 Misfolding
   KLMA 50133 folding -> KLMA 50133 misfolding  (cytoplasm)

15996. KLMA_50133 Misfolding
   KLMA 50133 misfolding -> KLMA 50133 subunit  (cytoplasm)

15997. r_KLMA_50133_subunit_degradation
   250 ATP + 250 H2O + KLMA 50133 subunit -> 250 H+ + 250 ADP + 250 phosphate + 4 L-glycine + 6 L-serine + 11 L-glutamate + 15 L-glutamine + 15 L-aspartate + 12 L-alanine + 19 L-asparagine + 12 L-arginine + 10 L-threonine + 5 L-cysteine + 2 L-tryptophan + 9 L-methionine + 34 L-leucine + 6 L-valine + 5 L-isoleucine + 13 L-lysine + 9 L-proline + 5 L-phenylalanine + 2 L-tyrosine  (cytoplasm)

15998. KLMA_50145 signal peptide recognition
   KLMA 50145 peptide -> KLMA 50145 translocate 1  (cytoplasm)

15999. KLMA_50145 signal peptide recognition
   KLMA 50145 translocate 1 -> KLMA 50145 translocate 2  (cytoplasm)

16000. Biding of KLMA_50145-SRPC-SRC to the translocator SEC61C SRCPC and SRC dissociation
   2 H2O + 2 GTP + KLMA 50145 translocate 2 -> H+ + 2 phosphate + 2 GDP + KLMA 50145 translocate 3  (cytoplasm)

16001. Biding of KLMA_50145-SRPC-SRC to the translocator SEC61C alternative SRCPC and SRC dissociation
   2 H2O + 2 GTP + KLMA 50145 translocate 2 -> H+ + 2 phosphate + 2 GDP + KLMA 50145 translocate 3  (cytoplasm)

16002. KLMA_50340 folding into c
   KLMA 50340 peptide -> KLMA 50340 folding  (cytoplasm)

16003. KLMA_50340 Misfolding
   KLMA 50340 folding -> KLMA 50340 misfolding  (cytoplasm)

16004. KLMA_50340 Misfolding
   KLMA 50340 misfolding -> KLMA 50340 subunit  (cytoplasm)

16005. r_KLMA_50340_subunit_degradation
   764 ATP + 764 H2O + KLMA 50340 subunit -> 764 H+ + 764 ADP + 764 phosphate + 21 L-glycine + 56 L-serine + 47 L-glutamate + 20 L-glutamine + 35 L-aspartate + 40 L-alanine + 30 L-asparagine + 27 L-arginine + 22 L-threonine + 2 L-cysteine + 6 L-tryptophan + 11 L-methionine + 80 L-leucine + 24 L-valine + 28 L-isoleucine + 61 L-lysine + 16 L-proline + 9 L-histidine + 24 L-phenylalanine + 30 L-tyrosine  (cytoplasm)

16006. KLMA_50374 folding into c
   KLMA 50374 peptide -> KLMA 50374 folding  (cytoplasm)

16007. KLMA_50374 Misfolding
   KLMA 50374 folding -> KLMA 50374 misfolding  (cytoplasm)

16008. KLMA_50374 Misfolding
   KLMA 50374 misfolding -> KLMA 50374 subunit  (cytoplasm)

16009. r_KLMA_50374_subunit_degradation
   1739 ATP + 1739 H2O + KLMA 50374 subunit -> 1739 H+ + 1739 ADP + 1739 phosphate + 46 L-glycine + 152 L-serine + 90 L-glutamate + 83 L-glutamine + 84 L-aspartate + 89 L-alanine + 86 L-asparagine + 68 L-arginine + 79 L-threonine + 7 L-cysteine + 12 L-tryptophan + 25 L-methionine + 121 L-leucine + 73 L-valine + 61 L-isoleucine + 73 L-lysine + 71 L-proline + 26 L-histidine + 45 L-phenylalanine + 48 L-tyrosine  (cytoplasm)

16010. KLMA_50394 signal peptide recognition
   KLMA 50394 peptide -> KLMA 50394 translocate 1  (cytoplasm)

16011. KLMA_50394 signal peptide recognition
   KLMA 50394 translocate 1 -> KLMA 50394 translocate 2  (cytoplasm)

16012. Biding of KLMA_50394-SRPC-SRC to the translocator SEC61C SRCPC and SRC dissociation
   2 H2O + 2 GTP + KLMA 50394 translocate 2 -> H+ + 2 phosphate + 2 GDP + KLMA 50394 translocate 3  (cytoplasm)

16013. Biding of KLMA_50394-SRPC-SRC to the translocator SEC61C alternative SRCPC and SRC dissociation
   2 H2O + 2 GTP + KLMA 50394 translocate 2 -> H+ + 2 phosphate + 2 GDP + KLMA 50394 translocate 3  (cytoplasm)

16014. KLMA_50404 folding into c
   KLMA 50404 peptide -> KLMA 50404 folding  (cytoplasm)

16015. KLMA_50404 Misfolding
   KLMA 50404 folding -> KLMA 50404 misfolding  (cytoplasm)

16016. KLMA_50404 Misfolding
   KLMA 50404 misfolding -> KLMA 50404 subunit  (cytoplasm)

16017. r_KLMA_50404_subunit_degradation
   587 ATP + 587 H2O + KLMA 50404 subunit -> 587 H+ + 587 ADP + 587 phosphate + 21 L-glycine + 41 L-serine + 32 L-glutamate + 22 L-glutamine + 21 L-aspartate + 19 L-alanine + 16 L-asparagine + 22 L-arginine + 24 L-threonine + 5 L-cysteine + 5 L-tryptophan + 13 L-methionine + 38 L-leucine + 28 L-valine + 37 L-isoleucine + 39 L-lysine + 25 L-proline + 6 L-histidine + 18 L-phenylalanine + 21 L-tyrosine  (cytoplasm)

16018. KLMA_50417 signal peptide recognition
   KLMA 50417 peptide -> KLMA 50417 translocate 1  (cytoplasm)

16019. KLMA_50417 signal peptide recognition
   KLMA 50417 translocate 1 -> KLMA 50417 translocate 2  (cytoplasm)

16020. Biding of KLMA_50417-SRPC-SRC to the translocator SEC61C SRCPC and SRC dissociation
   2 H2O + 2 GTP + KLMA 50417 translocate 2 -> H+ + 2 phosphate + 2 GDP + KLMA 50417 translocate 3  (cytoplasm)

16021. Biding of KLMA_50417-SRPC-SRC to the translocator SEC61C alternative SRCPC and SRC dissociation
   2 H2O + 2 GTP + KLMA 50417 translocate 2 -> H+ + 2 phosphate + 2 GDP + KLMA 50417 translocate 3  (cytoplasm)

16022. KLMA_50522 signal peptide recognition
   KLMA 50522 peptide -> KLMA 50522 translocate 1  (cytoplasm)

16023. KLMA_50522 signal peptide recognition
   KLMA 50522 translocate 1 -> KLMA 50522 translocate 2  (cytoplasm)

16024. Biding of KLMA_50522-SRPC-SRC to the translocator SEC61C SRCPC and SRC dissociation
   2 H2O + 2 GTP + KLMA 50522 translocate 2 -> H+ + 2 phosphate + 2 GDP + KLMA 50522 translocate 3  (cytoplasm)

16025. Biding of KLMA_50522-SRPC-SRC to the translocator SEC61C alternative SRCPC and SRC dissociation
   2 H2O + 2 GTP + KLMA 50522 translocate 2 -> H+ + 2 phosphate + 2 GDP + KLMA 50522 translocate 3  (cytoplasm)

16026. KLMA_50557 folding into c
   KLMA 50557 peptide -> KLMA 50557 folding  (cytoplasm)

16027. KLMA_50557 Misfolding
   KLMA 50557 folding -> KLMA 50557 misfolding  (cytoplasm)

16028. KLMA_50557 Misfolding
   KLMA 50557 misfolding -> KLMA 50557 subunit  (cytoplasm)

16029. r_KLMA_50557_subunit_degradation
   1062 ATP + 1062 H2O + KLMA 50557 subunit -> 1062 H+ + 1062 ADP + 1062 phosphate + 19 L-glycine + 84 L-serine + 61 L-glutamate + 37 L-glutamine + 41 L-aspartate + 39 L-alanine + 54 L-asparagine + 28 L-arginine + 48 L-threonine + 9 L-cysteine + 3 L-tryptophan + 15 L-methionine + 100 L-leucine + 55 L-valine + 52 L-isoleucine + 74 L-lysine + 12 L-proline + 13 L-histidine + 45 L-phenylalanine + 29 L-tyrosine  (cytoplasm)

16030. KLMA_50598 folding into c
   KLMA 50598 peptide -> KLMA 50598 folding  (cytoplasm)

16031. KLMA_50598 Misfolding
   KLMA 50598 folding -> KLMA 50598 misfolding  (cytoplasm)

16032. KLMA_50598 Misfolding
   KLMA 50598 misfolding -> KLMA 50598 subunit  (cytoplasm)

16033. r_KLMA_50598_subunit_degradation
   59 ATP + 59 H2O + KLMA 50598 subunit -> 59 H+ + 59 ADP + 59 phosphate + L-glycine + 2 L-serine + 2 L-glutamate + L-glutamine + 3 L-aspartate + 2 L-alanine + 4 L-arginine + 4 L-threonine + L-tryptophan + 5 L-methionine + 4 L-leucine + L-valine + 6 L-lysine + 3 L-proline + L-histidine + 5 L-phenylalanine + 2 L-tyrosine  (cytoplasm)

16034. KLMA_60108 signal peptide recognition
   KLMA 60108 peptide -> KLMA 60108 translocate 1  (cytoplasm)

16035. KLMA_60108 signal peptide recognition
   KLMA 60108 translocate 1 -> KLMA 60108 translocate 2  (cytoplasm)

16036. Biding of KLMA_60108-SRPC-SRC to the translocator SEC61C SRCPC and SRC dissociation
   2 H2O + 2 GTP + KLMA 60108 translocate 2 -> H+ + 2 phosphate + 2 GDP + KLMA 60108 translocate 3  (cytoplasm)

16037. Biding of KLMA_60108-SRPC-SRC to the translocator SEC61C alternative SRCPC and SRC dissociation
   2 H2O + 2 GTP + KLMA 60108 translocate 2 -> H+ + 2 phosphate + 2 GDP + KLMA 60108 translocate 3  (cytoplasm)

16038. KLMA_60158 signal peptide recognition
   KLMA 60158 peptide -> KLMA 60158 translocate 1  (cytoplasm)

16039. KLMA_60158 signal peptide recognition
   KLMA 60158 translocate 1 -> KLMA 60158 translocate 2  (cytoplasm)

16040. Biding of KLMA_60158-SRPC-SRC to the translocator SEC61C SRCPC and SRC dissociation
   2 H2O + 2 GTP + KLMA 60158 translocate 2 -> H+ + 2 phosphate + 2 GDP + KLMA 60158 translocate 3  (cytoplasm)

16041. Biding of KLMA_60158-SRPC-SRC to the translocator SEC61C alternative SRCPC and SRC dissociation
   2 H2O + 2 GTP + KLMA 60158 translocate 2 -> H+ + 2 phosphate + 2 GDP + KLMA 60158 translocate 3  (cytoplasm)

16042. KLMA_60191 signal peptide recognition
   KLMA 60191 peptide -> KLMA 60191 translocate 1  (cytoplasm)

16043. KLMA_60191 signal peptide recognition
   KLMA 60191 translocate 1 -> KLMA 60191 translocate 2  (cytoplasm)

16044. Biding of KLMA_60191-SRPC-SRC to the translocator SEC61C SRCPC and SRC dissociation
   2 H2O + 2 GTP + KLMA 60191 translocate 2 -> H+ + 2 phosphate + 2 GDP + KLMA 60191 translocate 3  (cytoplasm)

16045. Biding of KLMA_60191-SRPC-SRC to the translocator SEC61C alternative SRCPC and SRC dissociation
   2 H2O + 2 GTP + KLMA 60191 translocate 2 -> H+ + 2 phosphate + 2 GDP + KLMA 60191 translocate 3  (cytoplasm)

16046. KLMA_60239 folding into c
   KLMA 60239 peptide -> KLMA 60239 folding  (cytoplasm)

16047. KLMA_60239 Misfolding
   KLMA 60239 folding -> KLMA 60239 misfolding  (cytoplasm)

16048. KLMA_60239 Misfolding
   KLMA 60239 misfolding -> KLMA 60239 subunit  (cytoplasm)

16049. r_KLMA_60239_subunit_degradation
   351 ATP + 351 H2O + KLMA 60239 subunit -> 351 H+ + 351 ADP + 351 phosphate + 12 L-glycine + 26 L-serine + 23 L-glutamate + 15 L-glutamine + 18 L-aspartate + 9 L-alanine + 18 L-asparagine + 9 L-arginine + 7 L-threonine + L-cysteine + 2 L-tryptophan + 9 L-methionine + 28 L-leucine + 17 L-valine + 18 L-isoleucine + 17 L-lysine + 13 L-proline + 6 L-histidine + 14 L-phenylalanine + 9 L-tyrosine  (cytoplasm)

16050. KLMA_60272 signal peptide recognition
   KLMA 60272 peptide -> KLMA 60272 translocate 1  (cytoplasm)

16051. KLMA_60272 signal peptide recognition
   KLMA 60272 translocate 1 -> KLMA 60272 translocate 2  (cytoplasm)

16052. Biding of KLMA_60272-SRPC-SRC to the translocator SEC61C SRCPC and SRC dissociation
   2 H2O + 2 GTP + KLMA 60272 translocate 2 -> H+ + 2 phosphate + 2 GDP + KLMA 60272 translocate 3  (cytoplasm)

16053. Biding of KLMA_60272-SRPC-SRC to the translocator SEC61C alternative SRCPC and SRC dissociation
   2 H2O + 2 GTP + KLMA 60272 translocate 2 -> H+ + 2 phosphate + 2 GDP + KLMA 60272 translocate 3  (cytoplasm)

16054. KLMA_60296 signal peptide recognition
   KLMA 60296 peptide -> KLMA 60296 translocate 1  (cytoplasm)

16055. KLMA_60296 signal peptide recognition
   KLMA 60296 translocate 1 -> KLMA 60296 translocate 2  (cytoplasm)

16056. Biding of KLMA_60296-SRPC-SRC to the translocator SEC61C SRCPC and SRC dissociation
   2 H2O + 2 GTP + KLMA 60296 translocate 2 -> H+ + 2 phosphate + 2 GDP + KLMA 60296 translocate 3  (cytoplasm)

16057. Biding of KLMA_60296-SRPC-SRC to the translocator SEC61C alternative SRCPC and SRC dissociation
   2 H2O + 2 GTP + KLMA 60296 translocate 2 -> H+ + 2 phosphate + 2 GDP + KLMA 60296 translocate 3  (cytoplasm)

16058. KLMA_60342 folding into c
   KLMA 60342 peptide -> KLMA 60342 folding  (cytoplasm)

16059. KLMA_60342 Misfolding
   KLMA 60342 folding -> KLMA 60342 misfolding  (cytoplasm)